# Styrene degradation - Salmonella enterica subsp. enterica serovar Enteritidis OLF-SE1-1019-1
KEGG pathway senl00643
Organism: Salmonella enterica subsp. enterica serovar Enteritidis OLF-SE1-1019-1 (Prokaryotes > Bacteria > Enterobacteria > Salmonella)
Projected from a reference pathway through KEGG orthologs, so not all of it need apply to this organism.
Class: Metabolism > Xenobiotics biodegradation and metabolism

Reactions
* 4-Maleylacetoacetate <=> 4-Fumarylacetoacetate (R03181, EC 5.2.1.2). Catalysed by maleylacetoacetate isomerase: IY59_11270.
* Phenylacetaldehyde => Phenylacetic acid. Phenylacetaldehyde + NAD+ + H2O <=> Phenylacetic acid + NADH + H+ (R02536, EC 1.2.1.39). Catalysed by phenylacetaldehyde dehydrogenase: IY59_15715.
